One subsystem of NT5074 (franciscozorrilla/melanie_screen_GEMs), a genome-scale metabolic model of an organism or community that the file does not name: 3 reactions and 7 genes.
The model file names no subsystems; reactions are grouped by the subsystem or pathway that their identifiers have in BiGG, VMH, KEGG or MetaCyc, so a group may be only a fragment of its pathway.

1. 2-oxoglutarate synthase (rev), EC 1.2.7.3
   2-Oxoglutarate + CoA + H+ + Oxidized ferredoxin -> CO2 + Succinyl-CoA + Reduced ferredoxin  (cytosol)

2. Pyruvate carboxylase, EC 6.4.1.1
   ATP + Bicarbonate + Pyruvate -> ADP + H+ + Oxaloacetate + Phosphate  (cytosol)
   Genes: NZ_CP050956_1_1924 or NZ_CP050956_1_3202 or (NZ_CP050956_1_1923 and NZ_CP050956_1_3023)

3. Pyruvate dehydrogenase (dihydrolipoamide dehydrogenase) reversible, EC 1.8.1.4
   NAD+ + Dihydrolipoamide -> H+ + NADH + Lipoamide  (cytosol)
   Genes: NZ_CP050956_1_1528 or NZ_CP050956_1_3189 or NZ_CP050956_1_3230

Genes: NZ_CP050956_1_1924, NZ_CP050956_1_3202, NZ_CP050956_1_1923, NZ_CP050956_1_3023, NZ_CP050956_1_1528, NZ_CP050956_1_3189, NZ_CP050956_1_3230

Subsystem: TCA cycle